AGORA2 Lactobacillus paracasei M36, a genome-scale metabolic model of Lactobacillus paracasei M36: subsystems with one or two reactions
Reactions are grouped by the subsystem they have in other AGORA2 strains.

Cyanoamino acid metabolism
1. 3-cyano-L-alanine carboxy-lyase (3-aminopropiononitrile-forming)
   L-3-Cyanoalanine + 2 H+ ⇌ 3-Aminopropiononitrile + CO2  (cytoplasm)
   Genes: WP_003581415.1
2. (Z)-phenylacetaldehyde-oxime hydro-lyase
   (Z)-Phenylacetaldehyde oxime ⇌ Benzyl cyanide + H2O  (cytoplasm)
   Genes: WP_003581082.1 or LCAM36_RS02000

Methane metabolism
1. 6-phospho-3-hexuloisomerase, EC 5.3.1.27
   D-arabino-6-Phospho-hex-3-ulose ⇌ D-Fructose 6-phosphate  (cytoplasm)
   Genes: LCAM36_RS12235 or LCAM36_RS12375

Tropane, piperidine and pyridine alkaloid biosynthesis
1. acetyl-CoA:pseudotropine O-acetyltransferase
   Acetyl-CoA + Pseudotropine ⇌ Acetylpseudotropine + CoA  (cytoplasm)
   Genes: WP_003579179.1 or LCAM36_RS06550
2. acyl-CoA:pseudotropine O-acyltransferase
   Acyl coenzyme A + Pseudotropine ⇌ CoA + H+ + O-Acylpseudotropine  (cytoplasm)
   Genes: LCAM36_RS06550 or WP_003579179.1

Atrazine degradation
1. biuret amidohydrolase
   Biuret + H2O ⇌ Allophanate + Ammonium  (cytoplasm)
   Genes: WP_003565220.1 or LCAM36_RS07235
2. Biuret amidohydrolase
   Biuret + H2O + H+ ⇌ CO2 + Ammonium + Urea  (cytoplasm)
   Genes: WP_003565220.1 or LCAM36_RS07235

C5-branched dibasic acid metabolism
1. (3S)-citryl-CoA oxaloacetate-lyase (acetyl-CoA-forming)
   (3S)-Citryl-CoA ⇌ Acetyl-CoA + H+ + Oxaloacetate  (cytoplasm)
   Genes: WP_003564593.1
2. methyloxaloacetate carboxy-lyase (2-oxobutanoate-forming)
   2-Oxobutanoate + CO2 ⇌ H+ + Methyloxaloacetate  (cytoplasm)
   Genes: LCAM36_RS06350 or WP_003579223.1

Caffeine metabolism
1. Caffeate carboxy-lyase
   trans-caffeate + H+ ⇌ 3,4-Dihydroxystyrene + CO2  (cytoplasm)
   Genes: WP_003581415.1

Toluene degradation
1. 4-Carboxymethyl-4-methylbut-2-en-1,4-olide methylmutase
   4-Methylmuconolactone ⇌ 3-Methylmuconolactone  (cytoplasm)
   Genes: WP_003565990.1

Vitamin C metabolism
1. 2, 3-Dioxo-L-Gulonate Decarboxylase (L-Lyxonate-Forming), EC 4.1.1.-
   (4R,5S)-4,5,6-trihydroxy-2,3-dioxohexanoate + H2O → CO2 + L-lyxonate  (cytoplasm)
   Genes: WP_003581415.1
2. 2, 3-Dioxo-L-Gulonate Decarboxylase (L-Xylonate-Forming), EC 4.1.1.-
   (4R,5S)-4,5,6-trihydroxy-2,3-dioxohexanoate + H2O → CO2 + L-xylonate  (cytoplasm)
   Genes: WP_003581415.1

tRNA Charging
1. glutamyl-tRNA reductase, EC 1.2.1.70
   L-Glutamyl-tRNA(Glu) + H+ + NADPH → L-Glutamate 1-semialdehyde + NADP+ + tRNA (Glu)  (cytoplasm)
2. Glutamyl-tRNA synthetase, EC 6.1.1.17
   ATP + L-glutamate + tRNA (Glu) → AMP + L-Glutamyl-tRNA(Glu) + Diphosphate  (cytoplasm)
   Genes: LCAM36_RS02775

Lipopolysaccharide biosynthesis
1. D-glycero-D-manno-heptose 1,7-bisphosphate phosphatase, EC 3.1.3.82, 3.1.3.83
   D-Glycero-D-manno-heptose 1,7-bisphosphate + H2O → D-Glycero-D-manno-heptose 1-phosphate + phosphate  (cytoplasm)
   Genes: WP_003581493.1 or LCAM36_RS00740
2. 3-deoxy-manno-octulosonate cytidylyltransferase, EC 2.7.7.38
   CTP + 3-Deoxy-D-manno-2-octulosonate → CMP-3-deoxy-D-manno-octulosonate + Diphosphate  (cytoplasm)
   Genes: WP_003565800.1 or LCAM36_RS05915

Geraniol degradation
1. geranial:NAD+ oxidoreductase
   H2O + NAD+ + trans-Citral ⇌ Geranic acid + 2 H+ + NADH  (cytoplasm)
   Genes: LCAM36_RS13880 or WP_003577304.1

Xylene degradation
1. 2-Hydroxy-3-carboxy-6-oxo-7-methylocta-2,4-dienoate carboxy-lyase
   2-Hydroxy-3-carboxy-6-oxo-7-methylocta-2,4-dienoate + H+ ⇌ 2-Hydroxy-6-oxo-7-methylocta-2,4-dienoate + CO2  (cytoplasm)
   Genes: WP_003581415.1

Glycosphingolipid metabolism
1. Beta-Galactosidase, EC 3.2.1.23
   gibberellin A1(1-) + H2O → GA2 + D-Galactose  (cytoplasm)
   Genes: LCAM36_RS12905

Arachidonic acid metabolism
1. Glutathione Peroxidase, EC 1.11.1.9
   5(S)-HPETE(1-) + 2 Reduced glutathione → 5(S)-HETE + Oxidized glutathione + H2O  (cytoplasm)
   Genes: WP_003564137.1

Bile acid synthesis
1. Propanoyl Coenzyme A C-Acyltransferase cytosolic
   3a,7a-Dihydroxy-5b-24-oxocholestanoyl-CoA + CoA → chenodeoxycholoyl coenzyme a + Propanoyl-CoA  (cytoplasm)
   Genes: LCAM36_RS00375
2. Alcohol Dehydrogenase Bile Acid Biosynthesis
   NAD+ + 5beta-cholestane-3alpha,7alpha,26-triol ⇌ H+ + NADH + 3alpha,7alpha-dihydroxy-5beta-cholestan-26-al  (cytoplasm)
   Genes: LCAM36_RS10130 or LCAM36_RS00985 or LCAM36_RS03205 or WP_003569211.1

Selenoamino acid metabolism
1. Cystathionine Gamma-Lyase, EC 4.4.1.1
   H2O + selenomethionine ⇌ 2-Oxobutanoate + Methaneselenol + Ammonium  (cytoplasm)
   Genes: 1051657.3.740.peg
2. selenocysteine synthase, EC 2.9.1.1
   Selenophosphate + L-Seryl-tRNA(Sec) → H+ + phosphate + L-Selenocysteinyl-tRNA(Sec)  (cytoplasm)
   Genes: LCAM36_RS05355 or WP_003584682.1 or LCAM36_RS09130

Histone phosphorylation
1. [Protein]-L-serine epimerase
   Protein serine ⇌ [Protein]-D-serine  (cytoplasm)
   Genes: LCAM36_RS10245
2. ATP:protein-L-histidine N(pi)-phosphotransferase
   ATP + Protein histidine → ADP + H+ + Protein N-pros-phosphohistidine  (cytoplasm)
   Genes: LCAM36_RS13525 or WP_003583008.1 or LCAM36_RS03450 or WP_003588489.1

Limonene and pinene degradation
1. cis-2-Methyl-5-isopropylhexa-2,5-dienal dehydrogenase
   cis-2-Methyl-5-isopropylhexa-2,5-dienal + H2O + NAD+ ⇌ cis-2-Methyl-5-isopropylhexa-2,5-dienoic acid + 2 H+ + NADH  (cytoplasm)
   Genes: LCAM36_RS13880 or WP_003577304.1
2. trans-2-Methyl-5-isopropylhexa-2,5-dienal dehydrogenase
   H2O + NAD+ + trans-2-Methyl-5-isopropylhexa-2,5-dienal ⇌ 2 H+ + NADH + trans-2-Methyl-5-isopropylhexa-2,5-dienoic acid  (cytoplasm)
   Genes: WP_003577304.1 or LCAM36_RS13880

Primary amine metabolism
1. N-Methyl-2-oxoglutaramate methylamidohydrolase
   H2O + N-Methyl-2-oxoglutaramate ⇌ 2-Oxoglutarate + methylammonium  (cytoplasm)
   Genes: WP_003576835.1

Chloroalkane and chloroalkene degradation
1. 3-oxopropanoate synthase, EC 4.1.1.-
   Acetaldehyde + CO2 → H+ + 3-oxopropanoate  (cytoplasm)
   Genes: WP_003581415.1

Unassigned
1. Oxaloacetate Decarboxylase, EC 1.1.1.38, 1.1.1.40, 4.1.1.-, 4.1.1.3
   H+ + Oxaloacetate → CO2 + Pyruvate  (cytoplasm)
   Genes: LCAM36_RS04595 or WP_003588200.1 or LCAM36_RS04555 or LCAM36_RS04560 or WP_003579223.1 or LCAM36_RS06350
2. ATP:(R)-Glycerate 3-Phosphotransferase Ec:2.7.1.31
   ATP + D-glycerate → 3-Phospho-D-glycerate + ADP + H+  (cytoplasm)
   Genes: LCAM36_RS10765 or WP_003587298.1

Oxidative phosphorylation
1. Inorganic Diphosphatase, EC 3.6.1.1
   H2O + Diphosphate → H+ + 2 phosphate  (cytoplasm)
   Genes: LCAM36_RS06710 or WP_003565440.1 or LCAM36_RS06200 or WP_003579256.1

Nucleotide sugar metabolism
1. ATP:D-ribose-5-phosphate 1-phosphotransferase
   ATP + alpha-D-Ribose 5-phosphate ⇌ ADP + H+ + D-Ribose 1,5-bisphosphate  (cytoplasm)
   Genes: WP_003569954.1 or LCAM36_RS07970
2. DTDPglucose 4, 6-Dehydratase, EC 4.2.1.46
   dTDP-glucose(2-) → dTDP-4-dehydro-6-deoxy-alpha-D-glucose(2-) + H2O  (cytoplasm)
   Genes: WP_003587627.1 or LCAM36_RS08465 or LCAM36_RS03955 or WP_003588337.1

Lipoate metabolism
1. RE1944, EC 2.3.1.65
   ATP + Lipoate ⇌ lipoyl-AMP(1-) + Diphosphate  (cytoplasm)
   Genes: LCAM36_RS06440

Carbon fixation in photosynthetic organisms
1. Sedoheptulose 1,7-bisphosphate 1-phosphohydrolase
   H2O + Sedoheptulose 1,7-bisphosphate → phosphate + Sedoheptulose 7-phosphate  (cytoplasm)
   Genes: WP_003570005.1 or LCAM36_RS07730

Transport
1. Anaerobic dissimilatory sulfite reductase (2-demethylmenaquinone)
   3 2-Demethylmenaquinol 8 [cytoplasm] + 2 H+ [extracellular] + Sulfite [extracellular] → 3 2-Demethylmenaquinone 8 [cytoplasm] + 3 H2O [extracellular] + Hydrogen sulfide [extracellular]

ROS detoxification
1. Superoxide Dismutase, EC 1.15.1.1
   2 H+ + 2 superoxide → Hydrogen peroxide + O2  (cytoplasm)
   Genes: WP_003588188.1 or LCAM36_RS04625
2. hydrogen peroxide reductase (thioredoxin), EC 1.11.1.7
   Hydrogen peroxide + Reduced thioredoxin → 2 H2O + Oxidized thioredoxin  (cytoplasm)
   Genes: LCAM36_RS10210 or LCAM36_RS13050

Steroid metabolism
1. Steryl-Sulfatase, EC 3.1.6.2
   3beta-hydroxyandrost-5-en-17-one 3-sulfate(1-) + H2O → 3beta-hydroxyandrost-5-en-17-one + H+ + sulfate  (cytoplasm)
   Genes: LCAM36_RS12590 or WP_003586704.1

Taurine and hypotaurine metabolism
1. L-arginine:taurine amidinotransferase
   L-arginine + Taurine ⇌ Ornithine + Taurocyamine  (cytoplasm)
   Genes: LCAM36_RS01070 or WP_003581310.1

CoA catabolism
1. ATP:Pantothenate 4-Phosphotransferase, EC 2.7.1.33
   N-[(R)-pantothenoyl]-L-cysteinate + ATP ⇌ N-((R)-4-Phosphopantothenoyl)-L-cysteine + ADP + H+  (cytoplasm)
   Genes: LCAM36_RS04295